Pathway: Nucleotide metabolism - Bacillus rugosus
KEGG pathway bry01232
Organism: Bacillus rugosus (Prokaryotes > Bacteria > Bacilli > Bacillus)
The steps and any description are KEGG's general ones. This genome's genes are matched to them by orthology.
Class: Pathway map

Deoxyribonucleotide biosynthesis, ADP/GDP/CDP/UDP => dATP/dGTP/dCTP/dUTP (module M00053, complete in this genome)
Step 1: ADP => dADP. dADP + Thioredoxin disulfide + H2O <=> Thioredoxin + ADP (R02017, EC 1.17.4.1). Catalysed by ribonucleoside-diphosphate reductase alpha chain: nrdE (M0696_09375); ribonucleoside-diphosphate reductase beta chain: nrdF (M0696_09380).
Step 2: dADP <=> dATP. ATP + dADP <=> ADP + dATP (R01137, EC 2.7.4.6). Catalysed by nucleoside-diphosphate kinase: ndk (M0696_11225).
Step 3: New starting compound: GDP => dGDP. dGDP + Thioredoxin disulfide + H2O <=> GDP + Thioredoxin (R02019, EC 1.17.4.1). Catalysed by ribonucleoside-diphosphate reductase alpha chain: nrdE; ribonucleoside-diphosphate reductase beta chain: nrdF.
Step 4: dGDP <=> dGTP. ATP + dGDP <=> ADP + dGTP (R01857, EC 2.7.4.6). Catalysed by nucleoside-diphosphate kinase: ndk.
Step 5: New starting compound: CDP => dCDP. dCDP + Thioredoxin disulfide + H2O <=> Thioredoxin + CDP (R02024, EC 1.17.4.1). Catalysed by ribonucleoside-diphosphate reductase alpha chain: nrdE; ribonucleoside-diphosphate reductase beta chain: nrdF.
Step 6: dCDP <=> dCTP. ATP + dCDP <=> ADP + dCTP (R02326, EC 2.7.4.6). Catalysed by nucleoside-diphosphate kinase: ndk.
Step 7: New starting compound: UDP <=> dUDP. dUDP + Thioredoxin disulfide + H2O <=> Thioredoxin + UDP (R02018, EC 1.17.4.1). Catalysed by ribonucleoside-diphosphate reductase alpha chain: nrdE; ribonucleoside-diphosphate reductase beta chain: nrdF.
Step 8: dUDP <=> dUTP. ATP + dUDP <=> ADP + dUTP (R02331, EC 2.7.4.6). Catalysed by nucleoside-diphosphate kinase: ndk.

Pyrimidine deoxyribonucleotide biosynthesis, UDP => dTTP (module M00938, complete in this genome)
Step 1: UDP <=> dUDP. Reaction R02018 (nrdE, nrdF), as in step 7 of module M00053.
Step 2: dUDP <=> dUTP. Reaction R02331 (ndk), as in step 8 of module M00053.
Step 3: dUTP => dUMP. dUTP + H2O <=> dUMP + Diphosphate (R02100, EC 3.6.1.23). Catalysed by dUTP diphosphatase: M0696_09535.
Step 4: dUMP => dTMP. dUMP + 5,10-Methylenetetrahydrofolate <=> Dihydrofolate + dTMP (R02101, EC 2.1.1.45). Catalysed by thymidylate synthase: M0696_09550, M0696_10740.
Step 5: dTMP => dTDP. ATP + dTMP <=> ADP + dTDP (R02094, EC 2.7.4.9). Catalysed by dTMP kinase: tmk (M0696_00200), M0696_19615.
Step 6: dTDP <=> dTTP. ATP + dTDP <=> ADP + dTTP (R02093, EC 2.7.4.6). Catalysed by nucleoside-diphosphate kinase: ndk.

Guanine ribonucleotide biosynthesis, IMP => GDP,GTP (module M00050, complete in this genome)
Step 1: IMP => Xanthosine 5'-phosphate. IMP + NAD+ + H2O <=> Xanthosine 5'-phosphate + NADH + H+ (R01130, EC 1.1.1.205). Catalysed by IMP dehydrogenase: guaB (M0696_00070).
Step 2: Xanthosine 5'-phosphate => GMP. ATP + Xanthosine 5'-phosphate + Ammonia <=> AMP + Diphosphate + GMP (R01230, EC 6.3.5.2). Catalysed by GMP synthase (glutamine-hydrolysing): guaA (M0696_03570). Alternatively: ATP + Xanthosine 5'-phosphate + L-Glutamine + H2O <=> AMP + Diphosphate + GMP + L-Glutamate (R01231, EC 6.3.5.2). Catalysed by GMP synthase (glutamine-hydrolysing): guaA.
Step 3: GMP <=> GDP. ATP + GMP <=> ADP + GDP (R00332, EC 2.7.4.8). Catalysed by guanylate kinase: gmk (M0696_08520).
Step 4: GDP <=> GTP. ATP + GDP <=> ADP + GTP (R00330, EC 2.7.4.6). Catalysed by nucleoside-diphosphate kinase: ndk.

Pyrimidine ribonucleotide biosynthesis, UMP => UDP/UTP,CDP/CTP (module M00052, complete in this genome)
Step 1: UMP <=> UDP. ATP + UMP <=> ADP + UDP (R00158, EC 2.7.4.22). Catalysed by uridylate kinase: pyrH (M0696_08940).
Step 2: UDP <=> UTP. ATP + UDP <=> ADP + UTP (R00156, EC 2.7.4.6). Catalysed by nucleoside-diphosphate kinase: ndk.
Step 3: UTP => CTP. ATP + UTP + Ammonia <=> ADP + Orthophosphate + CTP (R00571, EC 6.3.4.2). Catalysed by CTP synthase: pyrG (M0696_18890). Alternatively: ATP + UTP + L-Glutamine + H2O <=> ADP + Orthophosphate + CTP + L-Glutamate (R00573, EC 6.3.4.2). Catalysed by CTP synthase: pyrG.
Step 4: CTP <=> CDP. ATP + CDP <=> ADP + CTP (R00570, EC 2.7.4.6). Catalysed by nucleoside-diphosphate kinase: ndk.

Adenine ribonucleotide degradation, AMP => Urate (module M00958, complete in this genome)
Step 1: AMP => IMP. Reaction R00181. No gene is listed for this step.
Step 2: IMP => Inosine. IMP + H2O <=> Inosine + Orthophosphate (R01126, EC 3.1.3.5). Catalysed by 5'-nucleotidase: M0696_16285; 2',3'-cyclic-nucleotide 2'-phosphodiesterase / 3'-nucleotidase / 5'-nucleotidase: M0696_04430.
Step 3: From the substrate of step 1: AMP => Adenosine. AMP + H2O <=> Adenosine + Orthophosphate (R00183, EC 3.1.3.5). Catalysed by 5'-nucleotidase: M0696_16285; 2',3'-cyclic-nucleotide 2'-phosphodiesterase / 3'-nucleotidase / 5'-nucleotidase: M0696_04430.
Step 4: Adenosine => Inosine. Adenosine + H2O <=> Inosine + Ammonia (R01560, EC 3.5.4.4). Catalysed by purine-nucleoside/S-methyl-5'-thioadenosine phosphorylase / adenosine deaminase: pgeF (M0696_08365).
Step 5: Inosine <=> Hypoxanthine. Inosine + Orthophosphate <=> Hypoxanthine + alpha-D-Ribose 1-phosphate (R01863, EC 2.4.2.1). Catalysed by purine-nucleoside phosphorylase: M0696_11610; purine-nucleoside phosphorylase: deoD (M0696_10555); purine-nucleoside/S-methyl-5'-thioadenosine phosphorylase / adenosine deaminase: pgeF.
Step 6: Hypoxanthine => Xanthine. Hypoxanthine + NAD+ + H2O <=> Xanthine + NADH + H+ (R01768, EC 1.17.1.4). Catalysed by xanthine dehydrogenase molybdenum-binding subunit: pucD (M0696_16355); xanthine dehydrogenase FAD-binding subunit: pucC (M0696_16360); xanthine dehydrogenase iron-sulfur-binding subunit: pucE (M0696_16350).
Step 7: Xanthine => Urate. Xanthine + NAD+ + H2O <=> Urate + NADH + H+ (R02103, EC 1.17.1.4). Catalysed by xanthine dehydrogenase molybdenum-binding subunit: pucD; xanthine dehydrogenase FAD-binding subunit: pucC; xanthine dehydrogenase iron-sulfur-binding subunit: pucE.

Adenine ribonucleotide biosynthesis, IMP => ADP,ATP (module M00049, complete in this genome)
Step 1: IMP => N6-(1,2-Dicarboxyethyl)-AMP. GTP + IMP + L-Aspartate <=> GDP + Orthophosphate + N6-(1,2-Dicarboxyethyl)-AMP (R01135, EC 6.3.4.4). Catalysed by adenylosuccinate synthase: purA (M0696_20620).
Step 2: N6-(1,2-Dicarboxyethyl)-AMP => AMP. N6-(1,2-Dicarboxyethyl)-AMP <=> Fumarate + AMP (R01083, EC 4.3.2.2). Catalysed by adenylosuccinate lyase: purB (M0696_03610).
Step 3: AMP <=> ADP. ATP + AMP <=> 2 ADP (R00127, EC 2.7.4.3). Catalysed by adenylate kinase: M0696_00830.
Step 4: ADP <=> ATP. ATP + NDP <=> ADP + Nucleoside triphosphate (R00331, EC 2.7.4.6). Catalysed by nucleoside-diphosphate kinase: ndk.

Guanine ribonucleotide degradation, GMP => Urate (module M00959, complete in this genome)
Step 1: GMP => Guanosine. GMP + H2O <=> Guanosine + Orthophosphate (R01227, EC 3.1.3.5). Catalysed by 5'-nucleotidase: M0696_16285; 2',3'-cyclic-nucleotide 2'-phosphodiesterase / 3'-nucleotidase / 5'-nucleotidase: M0696_04430.
Step 2: Guanosine <=> Guanine. Guanosine + Orthophosphate <=> Guanine + alpha-D-Ribose 1-phosphate (R02147, EC 2.4.2.1). Catalysed by purine-nucleoside phosphorylase: M0696_11610; purine-nucleoside phosphorylase: deoD; purine-nucleoside/S-methyl-5'-thioadenosine phosphorylase / adenosine deaminase: pgeF.
Step 3: Guanine => Xanthine. Guanine + H2O <=> Xanthine + Ammonia (R01676, EC 3.5.4.3). Catalysed by guanine deaminase: M0696_07210.
Step 4: Xanthine => Urate. Reaction R02103 (pucD, pucC, pucE), as in step 7 of module M00958.

Further reactions
- Adenine <=> AMP. AMP + Diphosphate <=> Adenine + 5-Phospho-alpha-D-ribose 1-diphosphate (R00190, EC 2.4.2.7). Catalysed by adenine phosphoribosyltransferase: M0696_13785.
- Adenine => Hypoxanthine. Adenine + H2O <=> Hypoxanthine + Ammonia (R01244, EC 3.5.4.2). Catalysed by adenine deaminase: M0696_03675, ade (M0696_07925).
- Hypoxanthine => IMP. IMP + Diphosphate <=> Hypoxanthine + 5-Phospho-alpha-D-ribose 1-diphosphate (R01132, EC 2.4.2.8). Catalysed by hypoxanthine phosphoribosyltransferase: hpt (M0696_00410).
- GMP => IMP. IMP + Ammonia + NADP+ <=> GMP + NADPH + H+ (R01134, EC 1.7.1.7). Catalysed by GMP reductase: guaC (M0696_16175).
- Deoxyguanosine => dGMP. ATP + Deoxyguanosine <=> ADP + dGMP (R01967, EC 2.7.1.113). Catalysed by deoxyguanosine kinase: dgk (M0696_00105).
- dGMP => Deoxyguanosine. dGMP + H2O <=> Deoxyguanosine + Orthophosphate (R01968, EC 3.1.3.5). Catalysed by 5'-nucleotidase: M0696_16285; 2',3'-cyclic-nucleotide 2'-phosphodiesterase / 3'-nucleotidase / 5'-nucleotidase: M0696_04430.
- Deoxyguanosine <=> Guanine. Deoxyguanosine + Orthophosphate <=> Guanine + 2-Deoxy-D-ribose 1-phosphate (R01969, EC 2.4.2.1). Catalysed by purine-nucleoside phosphorylase: M0696_11610; purine-nucleoside phosphorylase: deoD.
- Guanine => GMP. GMP + Diphosphate <=> Guanine + 5-Phospho-alpha-D-ribose 1-diphosphate (R01229, EC 2.4.2.22, 2.4.2.8). Catalysed by hypoxanthine phosphoribosyltransferase: hpt; xanthine phosphoribosyltransferase: xpt (M0696_10880).
- dGMP <=> dGDP. ATP + dGMP <=> ADP + dGDP (R02090, EC 2.7.4.8). Catalysed by guanylate kinase: gmk.
- Uracil => UMP. UMP + Diphosphate <=> Uracil + 5-Phospho-alpha-D-ribose 1-diphosphate (R00966, EC 2.4.2.9). Catalysed by uracil phosphoribosyltransferase: upp (M0696_18755); pyrimidine operon attenuation protein / uracil phosphoribosyltransferase: pyrR (M0696_08415).
- UMP => Uridine. UMP + H2O <=> Uridine + Orthophosphate (R00963, EC 3.1.3.5). Catalysed by 5'-nucleotidase: M0696_16285; 2',3'-cyclic-nucleotide 2'-phosphodiesterase / 3'-nucleotidase / 5'-nucleotidase: M0696_04430.
- Uridine => UMP. ATP + Uridine <=> ADP + UMP (R00964, EC 2.7.1.48). Catalysed by uridine kinase: udk (M0696_13650).
- Uridine => UMP. GTP + Uridine <=> GDP + UMP (R00968, EC 2.7.1.48). Catalysed by uridine kinase: udk.
- Uridine <=> Uracil. Uridine + Orthophosphate <=> Uracil + alpha-D-Ribose 1-phosphate (R01876, EC 2.4.2.2). Catalysed by pyrimidine-nucleoside phosphorylase: M0696_20090.
- CMP => Cytidine. CMP + H2O <=> Cytidine + Orthophosphate (R00511, EC 3.1.3.5). Catalysed by 5'-nucleotidase: M0696_16285; 2',3'-cyclic-nucleotide 2'-phosphodiesterase / 3'-nucleotidase / 5'-nucleotidase: M0696_04430.
- Cytidine => CMP. ATP + Cytidine <=> ADP + CMP (R00513, EC 2.7.1.48). Catalysed by uridine kinase: udk.
- CMP <=> CDP. ATP + CMP <=> ADP + CDP (R00512, EC 2.7.4.25). Catalysed by CMP/dCMP kinase: cmk (M0696_11315).
- Cytidine => CMP. GTP + Cytidine <=> GDP + CMP (R00517, EC 2.7.1.48). Catalysed by uridine kinase: udk.
- Cytidine => Uridine. Cytidine + H2O <=> Uridine + Ammonia (R01878, EC 3.5.4.5). Catalysed by cytidine deaminase: M0696_12560.
- Cytidine <=> Cytosine. Cytidine + Orthophosphate <=> Cytosine + alpha-D-Ribose 1-phosphate (R02296, EC 2.4.2.2). Catalysed by pyrimidine-nucleoside phosphorylase: M0696_20090.
- dCMP => dUMP. dCMP + H2O <=> dUMP + Ammonia (R01663, EC 3.5.4.12). Catalysed by dCMP deaminase: M0696_12710.
- dUMP => dUDP. ATP + dUMP <=> ADP + dUDP (R02098, EC 2.7.4.9). Catalysed by dTMP kinase: tmk, M0696_19615.
- dUMP => Deoxyuridine. dUMP + H2O <=> Deoxyuridine + Orthophosphate (R02102, EC 3.1.3.5). Catalysed by 5'-nucleotidase: M0696_16285; 2',3'-cyclic-nucleotide 2'-phosphodiesterase / 3'-nucleotidase / 5'-nucleotidase: M0696_04430.
- Deoxyuridine => dUMP. ATP + Deoxyuridine <=> ADP + dUMP (R02099, EC 2.7.1.21). Catalysed by thymidine kinase: M0696_18840.
- dCMP => Deoxycytidine. dCMP + H2O <=> Deoxycytidine + Orthophosphate (R01664, EC 3.1.3.5). Catalysed by 5'-nucleotidase: M0696_16285; 2',3'-cyclic-nucleotide 2'-phosphodiesterase / 3'-nucleotidase / 5'-nucleotidase: M0696_04430.
- Deoxycytidine => dCMP. ATP + Deoxycytidine <=> ADP + dCMP (R01666, EC 2.7.1.74). Catalysed by deoxyadenosine/deoxycytidine kinase: dck (M0696_00100).
- dCMP <=> dCDP. ATP + dCMP <=> ADP + dCDP (R01665, EC 2.7.4.25). Catalysed by CMP/dCMP kinase: cmk.
- Deoxycytidine => Deoxyuridine. Deoxycytidine + H2O <=> Deoxyuridine + Ammonia (R02485, EC 3.5.4.5). Catalysed by cytidine deaminase: M0696_12560.
- dTMP => Thymidine. dTMP + H2O <=> Thymidine + Orthophosphate (R01569, EC 3.1.3.5). Catalysed by 5'-nucleotidase: M0696_16285; 2',3'-cyclic-nucleotide 2'-phosphodiesterase / 3'-nucleotidase / 5'-nucleotidase: M0696_04430.
- Thymidine => dTMP. ATP + Thymidine <=> ADP + dTMP (R01567, EC 2.7.1.21). Catalysed by thymidine kinase: M0696_18840.
- Thymidine <=> Thymine. Thymidine + Orthophosphate <=> Thymine + 2-Deoxy-D-ribose 1-phosphate (R01570, EC 2.4.2.2). Catalysed by pyrimidine-nucleoside phosphorylase: M0696_20090.
- dTTP => dTMP. dTTP + H2O <=> dTMP + Diphosphate (R11323, EC 3.6.1.-). Catalysed by nucleoside triphosphate pyrophosphatase: M0696_14010.
- Adenosine <=> Adenine. Adenosine + Orthophosphate <=> Adenine + alpha-D-Ribose 1-phosphate (R01561, EC 2.4.2.1). Catalysed by purine-nucleoside phosphorylase: M0696_11610; purine-nucleoside phosphorylase: deoD; purine-nucleoside/S-methyl-5'-thioadenosine phosphorylase / adenosine deaminase: pgeF.
- Xanthine => Xanthosine 5'-phosphate. Xanthosine 5'-phosphate + Diphosphate <=> Xanthine + 5-Phospho-alpha-D-ribose 1-diphosphate (R02142, EC 2.4.2.22, 2.4.2.8). Catalysed by hypoxanthine phosphoribosyltransferase: hpt; xanthine phosphoribosyltransferase: xpt.
- Xanthosine 5'-phosphate => Xanthosine. Xanthosine 5'-phosphate + H2O <=> Xanthosine + Orthophosphate (R02719, EC 3.1.3.5). Catalysed by 5'-nucleotidase: M0696_16285; 2',3'-cyclic-nucleotide 2'-phosphodiesterase / 3'-nucleotidase / 5'-nucleotidase: M0696_04430.
- Xanthosine <=> Xanthine. Xanthosine + Orthophosphate <=> Xanthine + alpha-D-Ribose 1-phosphate (R02297, EC 2.4.2.1). Catalysed by purine-nucleoside phosphorylase: M0696_11610; purine-nucleoside phosphorylase: deoD.
- UTP => UMP. UTP + H2O <=> UMP + Diphosphate (R00662, EC 3.6.1.-). Catalysed by nucleoside triphosphate pyrophosphatase: M0696_14010.
- CTP => CMP. CTP + H2O <=> CMP + Diphosphate (R00515, EC 3.6.1.-). Catalysed by nucleoside triphosphate pyrophosphatase: M0696_14010.
- XTP => Xanthosine 5'-phosphate. XTP + H2O <=> Xanthosine 5'-phosphate + Diphosphate (R02720, EC 3.6.1.66). Catalysed by XTP/dITP diphosphohydrolase: M0696_14205.
- dIDP <=> dITP. ATP + dIDP <=> ADP + dITP (R03530, EC 2.7.4.6). Catalysed by nucleoside-diphosphate kinase: ndk.
- dITP => 2'-Deoxyinosine 5'-phosphate. dITP + H2O <=> 2'-Deoxyinosine 5'-phosphate + Diphosphate (R03531, EC 3.6.1.66). Catalysed by XTP/dITP diphosphohydrolase: M0696_14205.
- 2'-Deoxyinosine 5'-phosphate => Deoxyinosine. 2'-Deoxyinosine 5'-phosphate + H2O <=> Deoxyinosine + Orthophosphate (R12958, EC 3.1.3.5). Catalysed by 5'-nucleotidase: M0696_16285; 2',3'-cyclic-nucleotide 2'-phosphodiesterase / 3'-nucleotidase / 5'-nucleotidase: M0696_04430.
- Deoxyinosine <=> Hypoxanthine. Deoxyinosine + Orthophosphate <=> Hypoxanthine + 2-Deoxy-D-ribose 1-phosphate (R02748, EC 2.4.2.1). Catalysed by purine-nucleoside phosphorylase: M0696_11610; purine-nucleoside phosphorylase: deoD.
- IDP <=> ITP. ATP + IDP <=> ADP + ITP (R00722, EC 2.7.4.6). Catalysed by nucleoside-diphosphate kinase: ndk.
- dAMP <=> dADP. ATP + dAMP <=> ADP + dADP (R01547, EC 2.7.4.3). Catalysed by adenylate kinase: M0696_00830.
- dAMP => Deoxyadenosine. dAMP + H2O <=> Deoxyadenosine + Orthophosphate (R02088, EC 3.1.3.5). Catalysed by 5'-nucleotidase: M0696_16285; 2',3'-cyclic-nucleotide 2'-phosphodiesterase / 3'-nucleotidase / 5'-nucleotidase: M0696_04430.
- Deoxyadenosine => dAMP. ATP + Deoxyadenosine <=> ADP + dAMP (R02089, EC 2.7.1.76). Catalysed by deoxyadenosine/deoxycytidine kinase: dck.
- Deoxyadenosine <=> Adenine. Deoxyadenosine + Orthophosphate <=> Adenine + 2-Deoxy-D-ribose 1-phosphate (R02557, EC 2.4.2.1). Catalysed by purine-nucleoside phosphorylase: M0696_11610; purine-nucleoside phosphorylase: deoD.

Modules complete in this genome
- Adenine ribonucleotide biosynthesis, IMP => ADP,ATP (M00049)
- Guanine ribonucleotide biosynthesis, IMP => GDP,GTP (M00050)
- Pyrimidine ribonucleotide biosynthesis, UMP => UDP/UTP,CDP/CTP (M00052)
- Deoxyribonucleotide biosynthesis, ADP/GDP/CDP/UDP => dATP/dGTP/dCTP/dUTP (M00053)
- Pyrimidine deoxyribonucleotide biosynthesis, UDP => dTTP (M00938)
- Guanine ribonucleotide degradation, GMP => Urate (M00959)
- Adenine ribonucleotide degradation, AMP => Urate (M00958)
